One subsystem of blankName (saracardoso/Metabolic_Models), a genome-scale metabolic model of Homo sapiens: 21 reactions and 78 genes.

- glucosylceramide pool + H2O → ceramide pool + glucose in the lysosome. MAR00787 (EC 3.2.1.45), encoded by GBA1 or SAPCD1.
- dehydroepiandrosterone sulfate + H2O → dehydroepiandrosterone + H+ + sulfate in the cytosol. MAR00794 (EC 3.1.6.2), encoded by STS.
- H2O + SM pool → ceramide pool + H+ + phosphocholine in the lysosome. MAR00797 (EC 3.1.4.12), encoded by SMPD3 or SMPD2 or SMPD4 or SMPD1 or ENPP7.
- globoside + H2O → globotriaosylceramide + N-acetylgalactosamine in the lysosome. MAR00808 (EC 3.2.1.52), encoded by HEXB or HEXD or HEXA.
- globotriaosylceramide + H2O → galactose + LacCer pool in the lysosome. MAR00804 (EC 3.2.1.52), encoded by HEXB or HEXD or HEXA.
- GM1 + H2O → galactose + GM2 in the lysosome. MAR00832 (EC 3.2.1.23), encoded by LCT and GLB1L and GLB1 and TMPPE. Closed in the default model.
- GM2 + GM2A → GM2A-GM2 in the lysosome. MAR00835, encoded by GM2A.
- GM2A-GM2 + H2O → GM2A + GM3 + N-acetylgalactosamine in the lysosome. MAR00836 (EC 3.2.1.52), encoded by HEXB or HEXD or HEXA.
- GM3 + H2O → LacCer pool + N-acetylneuraminate in the lysosome. MAR00826 (EC 3.2.1.18), encoded by NEU2 or NEU3 or NEU4 or NEU1.
- H2O + psychosine → galactose + sphingosine in the lysosome. MAR00914 (EC 3.2.1.46), encoded by GALC. PMID 8281145.
- ceramide pool + UDP-galactose → D-galactosyl-N-acylsphingosine + H+ + UDP in the cytosol. MAR00919 (EC 2.4.1.45), encoded by UGT8. PMID 9125199, 423891, 423891, 423891, 9125199, 9125199.
- D-galactosyl-N-acylsphingosine + UDP-galactose → digalactosylceramide + H+ + UDP in the cytosol. MAR00924 (EC 2.4.1.-), encoded by GLT8D1 or B4GALT7 or PIGV or PIGB or POMGNT1 or B4GALT1 or UGGT2 or GALNTL5 or GALNT7 or B4GALT2 or A4GNT or B4GALT6 or PIGZ or GLT8D2 or B4GALT4 or GCNT7 or STT3A or UGGT1 or B4GALNT3 or PIGM or OGT or GBGT1 or B3GNT7 or B4GALT5 or B4GALT3 or B3GALT2 or B3GALNT2 or POGLUT1 or STT3B or B4GALNT2 or MGAT5B or B3GNT2 or B3GALT1 or FUT9 or POFUT3 or QTGAL or B3GNT4 or B3GNT5 or B3GNT8 or B3GNT3 or FUT7 or B4GALNT4 or B3GALT5 or B3GLCT or ALG1L1P or FUT4 or POFUT4 or B3GNT6 or GLT6D1 or MGAT4D or B3GNT9 or ALG1L2. PMID 7930586, 7930586, 7930586.
- ceramide pool + UDP-galactose → D-galactosyl-N-acylsphingosine + H+ + UDP in the Golgi apparatus. MAR00920 (EC 2.4.1.45), encoded by UGT8. PMID 9125199, 423891, 423891, 423891, 9125199, 9125199. Closed in the default model.
- D-galactosyl-N-acylsphingosine + UDP-galactose → digalactosylceramide + H+ + UDP in the Golgi apparatus. MAR00925 (EC 2.4.1.-), encoded by GLT8D1 or B4GALT7 or PIGV or PIGB or POMGNT1 or B4GALT1 or UGGT2 or GALNTL5 or GALNT7 or B4GALT2 or A4GNT or B4GALT6 or PIGZ or GLT8D2 or B4GALT4 or GCNT7 or STT3A or UGGT1 or B4GALNT3 or PIGM or OGT or GBGT1 or B3GNT7 or B4GALT5 or B4GALT3 or B3GALT2 or B3GALNT2 or POGLUT1 or STT3B or B4GALNT2 or MGAT5B or B3GNT2 or B3GALT1 or FUT9 or POFUT3 or QTGAL or B3GNT4 or B3GNT5 or B3GNT8 or B3GNT3 or FUT7 or B4GALNT4 or B3GALT5 or B3GLCT or ALG1L1P or FUT4 or POFUT4 or B3GNT6 or GLT6D1 or MGAT4D or B3GNT9 or ALG1L2. PMID 7930586, 7930586, 7930586. Closed in the default model.
- ceramide pool + UDP-galactose → D-galactosyl-N-acylsphingosine + H+ + UDP in the endoplasmic reticulum. MAR00921 (EC 2.4.1.45), encoded by UGT8. PMID 9125199, 423891, 423891, 423891, 9125199, 9125199. Closed in the default model.
- glucosylceramide pool + UDP-galactose → H+ + LacCer pool + UDP in the cytosol. MAR00926 (EC 2.4.1.-), encoded by GLT8D1 or B4GALT7 or PIGV or PIGB or POMGNT1 or B4GALT1 or UGGT2 or GALNTL5 or GALNT7 or B4GALT2 or A4GNT or B4GALT6 or PIGZ or GLT8D2 or B4GALT4 or GCNT7 or STT3A or UGGT1 or B4GALNT3 or PIGM or OGT or GBGT1 or B3GNT7 or B4GALT5 or B4GALT3 or B3GALT2 or B3GALNT2 or POGLUT1 or STT3B or B4GALNT2 or MGAT5B or B3GNT2 or B3GALT1 or FUT9 or POFUT3 or QTGAL or B3GNT4 or B3GNT5 or B3GNT8 or B3GNT3 or FUT7 or B4GALNT4 or B3GALT5 or B3GLCT or ALG1L1P or FUT4 or POFUT4 or B3GNT6 or GLT6D1 or MGAT4D or B3GNT9 or ALG1L2. PMID 11172001, 11172001, 11172001. Closed in the default model.
- UDP-galactose + ceramide pool → H+ + UDP + D-galactosyl-N-acylsphingosine in the extracellular. N-Acylsphingosine Galactosyltransferase (EC 2.4.1.47), no gene assigned. PMID 423891, 9125199. Closed in the default model.
- UDP-galactose + ceramide pool → H+ + UDP + D-galactosyl-N-acylsphingosine in the nucleus. N-Acylsphingosine Galactosyltransferase (EC 2.4.1.47), no gene assigned. PMID 423891, 9125199. Closed in the default model.
- H2O + sulfatide → D-galactosyl-N-acylsphingosine + H+ + sulfate in the lysosome. MAR00790 (EC 3.1.6.8), encoded by ARSD or ARSA or ARSL.
- D-galactosyl-N-acylsphingosine + PAPS → H+ + PAP + sulfatide in the lysosome. MAR00792 (EC 2.8.2.11), encoded by GAL3ST1.
- D-galactosyl-N-acylsphingosine + H2O → ceramide pool + glucose in the lysosome. MAR00793 (EC 3.2.1.46), encoded by GALC.

Subsystem: Glycosphingolipid metabolism